One subsystem of Pseudomonas_SEED_model (YongNie-PKU/GSMM-models), a genome-scale metabolic model of an organism or community that the file does not name: 7 reactions and 5 genes.
The model file names no subsystems; reactions are grouped by the subsystem or pathway that their identifiers have in BiGG, VMH, KEGG or MetaCyc, so a group may be only a fragment of its pathway.

1. ATP:4-amino-5-hydroxymethyl-2-methylpyrimidine 5-phosphotransferase, EC 2.7.1.49
   ATP + Toxopyrimidine ⇌ ADP + H+ + 4-Amino-5-phosphomethyl-2-methylpyrimidine  (cytosol_0)
   Genes: ENSB:Vc3AYjCZf9jvyf4

2. ATP:4-amino-2-methyl-5-phosphomethylpyrimidine phosphotransferase, EC 2.7.4.7
   ATP + H+ + 4-Amino-5-phosphomethyl-2-methylpyrimidine ⇌ ADP + 4-Amino-2-methyl-5-diphosphomethylpyrimidine  (cytosol_0)
   Genes: ENSB:Vc3AYjCZf9jvyf4

3. 2 methyl 4 amino 5 hydroxymethylpyrimidine diphosphate 4 methyl 5 2 phosphoethyl thiazole 2 methyl 4 aminopyridine 5 methenyltransferase, EC 2.5.1.3
   4-Methyl-5--2-phosphoethyl-thiazole + 4-Amino-2-methyl-5-diphosphomethylpyrimidine ⇌ PPi + Thiamine phosphate  (cytosol_0)
   Genes: ENSB:5Mh7hiY_2_lseR7

4. ATP:thiamin-phosphate phosphotransferase, EC 2.7.4.16
   ATP + H+ + Thiamine phosphate ⇌ ADP + TPP  (cytosol_0)
   Genes: ENSB:L0Xx-aBMLIuYz3L

5. glycine oxidase, EC 1.4.3.19
   Glycine → 3 H+ + Iminoglycine  (cytosol_0)
   Genes: ENSB:hB-cLDleFEGkWuM

6. 1-Deoxy-D-xylulose-5-phosphate pyruvate-lyase (carboxylating), EC 2.2.1.7
   Pyruvate + H+ + Glyceraldehyde3-phosphate → CO2 + 1-deoxy-D-xylulose5-phosphate  (cytosol_0)
   Genes: ENSB:1-0p8-c9he0HVSD

7. ATP thiamine diphosphotransferase, EC 2.7.6.2
   ATP + Thiamin → AMP + TPP + H+  (cytosol_0)
   Genes: unknown gene

Genes: ENSB:5Mh7hiY_2_lseR7, ENSB:Vc3AYjCZf9jvyf4, ENSB:hB-cLDleFEGkWuM, ENSB:1-0p8-c9he0HVSD, ENSB:L0Xx-aBMLIuYz3L

Subsystem: Thiamine metabolism